ROS detoxification in Enterococcus faecalis CH116
Subsystem of AGORA2 Enterococcus faecalis CH116, a genome-scale metabolic model of Enterococcus faecalis CH116, version 2.01. It holds 3 reactions and 3 genes.

1. Superoxide Dismutase (SPODM), EC 1.15.1.1
   2 H+ + 2 superoxide => Hydrogen peroxide + O2  (cytosol)
   Genes: UMC_RS06235

2. hydrogen peroxide reductase (thioredoxin) (THIORDXi), EC 1.11.1.7
   Hydrogen peroxide + Reduced thioredoxin => 2 H2O + Oxidized thioredoxin  (cytosol)
   Genes: UMC_RS10910

3. Hydrogen-Peroxide:Hydrogen-Peroxide Oxidoreductase Ec:1.11.1.6 (r0010)
   2 Hydrogen peroxide => 2 H2O + O2  (cytosol)
   Genes: UMC_RS11510